2702.343 (emmamglass/Gardnerella_Pangenome): Valine, leucine and isoleucine biosynthesis
Organism: Gardnerella vaginalis
3 reactions and 3 genes.
The model file names no subsystems; reactions are grouped by the subsystem or pathway that their identifiers have in BiGG, VMH, KEGG or MetaCyc, so a group may be only a fragment of its pathway.
The model names genes by KEGG entries, such as gvg:HMPREF0421_20896. These are probably homologs, not this organism's own genes.

1. Acetolactate Synthase (rxn27667_c), EC 2.2.1.6
   Pyruvate + H+ + 2-Oxobutyrate <=> CO2 + 2-Aceto-2-hydroxybutanoate  (cytosol)
   Genes: gvg:HMPREF0421_20896

2. (S)-2-acetolactate pyruvate-lyase (carboxylating) (rxn30334_c), EC 2.2.1.6, 4.1.3.18
   2 Pyruvate + H+ => CO2 + (2S)-2-hydroxy-2-methyl-3-oxobutanoate  (cytosol)
   Genes: gvg:HMPREF0421_20896

3. Valine--Pyruvate Aminotransferase (rxn29946_c), EC 2.6.1.66
   Pyruvate + L-Valine <=> L-Alanine + 3-Methyl-2-oxobutanoate  (cytosol)
   Genes: gvh:HMPREF9231_0108 or gvg:HMPREF0421_20798

Genes: gvg:HMPREF0421_20896, gvh:HMPREF9231_0108, gvg:HMPREF0421_20798